One subsystem of blankName (saracardoso/Metabolic_Models), a genome-scale metabolic model of Homo sapiens: 62 reactions and 22 genes.

reaction | equation | compartment | EC | gene rule | PMID
MAR00709 | H2O + palmitoyl-CoA => CoA + H+ + palmitate | peroxisome | 3.1.2.2, 3.1.2.22 | ACOT7 or ACOT2 or PPT1 or BAAT or ACOT4 or ACOT1 or ACOT6 or PPT2 or EGFL8 | 10092594, 6151837 Closed in the default model.
MAR02172 | dodecanoyl-[ACP] + H2O => [ACP] + H+ + lauric acid | cytosol | 3.1.2.14, 3.1.2.21 | OLAH or FASN | - Closed in the default model.
MAR02150 | [ACP] + acetyl-CoA => acetyl-[ACP] + CoA | cytosol | 2.3.1.85 | FASN | 11750882, 4452359, 6137188, 7567999, 7834997, 8962082
MAR02151 | [ACP] + malonyl-CoA => CoA + malonyl-[ACP] | cytosol | 2.3.1.85, 2.3.1.39 | MCAT or FASN | 11750882, 12882974, 4452359, 6137188, 7567999, 7834997, 8962082
3-Oxoacyl-Acp Synthase, Mitochondrial Polyunsaturated Fatty Acid Biosynthesis | H+ + hexadecanoyl-[ACP] + malonyl-[ACP] => [ACP] + CO2 + 3-Oxostearoyl-ACP | cytosol | 2.3.1.85 | OXSM | 11750882, 4452359, 6137188, 7567999, 7834997, 8962082
Fatty Acid Synthase Polyunsaturated Fatty Acid Biosynthesis | H+ + NADPH + 3-Oxostearoyl-ACP => NADP+ + 3-Hydroxystearoyl-ACP | cytosol | 2.3.1.85 | FASN | 11750882, 4452359, 6137188, 7567999, 7834997, 8962082
Fatty Acid Synthase Polyunsaturated Fatty Acid Biosynthesis | 3-Hydroxystearoyl-ACP => H2O + (2E)-Octadecenoyl-ACP | cytosol | 2.3.1.85 | FASN | 7567999
Fatty Acid Synthase Polyunsaturated Fatty Acid Biosynthesis | H+ + NADPH + (2E)-Octadecenoyl-ACP => NADP+ + Stearoyl-ACP | cytosol | 2.3.1.85 | FASN | 7567999
Oleoyl-Acp Hydrolase | H2O + Stearoyl-ACP => [ACP] + H+ + stearate | cytosol | 2.3.1.85 | OLAH | 7567999
MAR02177 | H2O + tetradecanoyl-[ACP] => [ACP] + H+ + myristic acid | cytosol | 3.1.2.14, 2.3.1.85 | OLAH or FASN | - Closed in the default model.
MAR02182 | H2O + hexadecanoyl-[ACP] => [ACP] + H+ + palmitate | cytosol | 3.1.2.14, 2.3.1.85 | OLAH or FASN | 7567999 Closed in the default model.
Fas180 | 3 H+ + malonyl-CoA + 2 NADPH + palmitate => CO2 + CoA + H2O + 2 NADP+ + stearate | cytosol | 2.7.1.91 | - | 22041191 Closed in the default model.
MAR02248 | H2O + tridecanoyl-[ACP] => [ACP] + H+ + tridecylic acid | cytosol | 3.1.2.14, 2.3.1.85 | OLAH or FASN | - Closed in the default model.
MAR02253 | H2O + pentadecanoyl-[ACP] => [ACP] + H+ + pentadecylic acid | cytosol | 3.1.2.14, 2.3.1.85 | OLAH or FASN | - Closed in the default model.
MAR02258 | H2O + heptadecanoyl-[ACP] => [ACP] + H+ + margaric acid | cytosol | 3.1.2.14, 2.3.1.85 | OLAH or FASN | -
Fatty Acyl Coenzyme A Desaturase (N-C18:2CoA -> N-C18:3CoA) | H+ + linolenoyl-CoA + NADH + O2 => (6Z,9Z,12Z,15Z)-octadecatetraenoyl-CoA + 2 H2O + NAD+ | cytosol | 1.14.19.1 | FADS2 | -
Fatty-Acyl Coenzyme A Elongation (N-C20:4CoA) | (6Z,9Z,12Z,15Z)-octadecatetraenoyl-CoA + 5 H+ + malonyl-CoA + 4 NADPH + O2 => (8Z,11Z,14Z,17Z)-eicosatetraenoyl-CoA + CO2 + CoA + 3 H2O + 4 NADP+ | cytosol | 2.3.1.86 | ELOVL5 or ELOVL4 or ELOVL6 or ELOVL2 | 11138005, 15189125 Closed in the default model.
Fatty Acyl Coenzyme A Desaturase (N-C20:4CoA -> N-C20:5CoA) | (8Z,11Z,14Z,17Z)-eicosatetraenoyl-CoA + H+ + NADH + O2 => (5Z,8Z,11Z,14Z,17Z)-eicosapentaenoyl-CoA + 2 H2O + NAD+ | cytosol | 1.14.19.1 | FADS1 | -
Fatty-Acyl Coenzyme A Elongation (N-C20:5CoA) | (5Z,8Z,11Z,14Z,17Z)-eicosapentaenoyl-CoA + 5 H+ + malonyl-CoA + 4 NADPH + O2 => (7Z,10Z,13Z,16Z,19Z)-docosapentaenoyl-CoA + CO2 + CoA + 3 H2O + 4 NADP+ | cytosol | 2.3.1.86 | ELOVL5 or ELOVL4 or ELOVL6 or ELOVL2 | 11138005, 15189125 Closed in the default model.
Fatty Acyl Coenzyme A Desaturase (N-C18:2CoA -> N-C18:3CoA) | H+ + linoleoyl-CoA + NADH + O2 => gamma-linolenoyl-CoA + 2 H2O + NAD+ | cytosol | 1.14.99.25 | FADS2 or FADS1 | -
Fatty-Acyl Coenzyme A Elongation (N-C18:3CoA) | gamma-linolenoyl-CoA + 5 H+ + malonyl-CoA + 4 NADPH + O2 => CO2 + CoA + dihomo-gamma-linolenoyl-CoA + 3 H2O + 4 NADP+ | cytosol | 2.3.1.86 | ELOVL5 or ELOVL4 or ELOVL6 or ELOVL2 | 11138005, 15189125 Closed in the default model.
Fatty Acyl Coenzyme A Desaturase (N-C20:3CoA -> N-C20:4CoA) | dihomo-gamma-linolenoyl-CoA + H+ + NADH + O2 => arachidonyl-CoA + 2 H2O + NAD+ | cytosol | 1.14.19.1 | FADS1 | -
Fatty-Acyl Coenzyme A Elongation (N-C20:4CoA) | arachidonyl-CoA + 5 H+ + malonyl-CoA + 4 NADPH + O2 => (7Z,10Z,13Z,16Z)-docosatetraenoyl-CoA + CO2 + CoA + 3 H2O + 4 NADP+ | cytosol | 2.3.1.86 | ELOVL5 or ELOVL4 or ELOVL6 or ELOVL2 | 11138005, 15189125 Closed in the default model.
Fatty Acyl Coenzyme A Desaturase (N-C22:4CoA -> N-C22:5CoA) | H+ + NADH + O2 + (7Z,10Z,13Z,16Z)-docosatetraenoyl-CoA => (4Z,7Z,10Z,13Z,16Z)-docosapentaenoyl-CoA + 2 H2O + NAD+ | peroxisome | 1.14.19.1 | - | -
Fatty Acyl Coenzyme A Desaturase (N-C22:5CoA -> N-C22:6CoA) | H+ + NADH + O2 + (7Z,10Z,13Z,16Z,19Z)-docosapentaenoyl-CoA => (4Z,7Z,10Z,13Z,16Z,19Z)-docosahexaenoyl-CoA + 2 H2O + NAD+ | peroxisome | 1.14.19.1 | - | -
Fatty Acyl Coenzyme A Synthase (N-C8:0CoA), Lumped Reaction | acetyl-CoA + 9 H+ + 3 malonyl-CoA + 6 NADPH => 3 CO2 + 3 CoA + 3 H2O + 6 NADP+ + octanoyl-CoA | cytosol | 2.3.1.86 | FASN | 11756679, 15507492, 2669958
Fatty Acyl Coenzyme A Synthase (N-C10:0CoA) | 3 H+ + malonyl-CoA + 2 NADPH + octanoyl-CoA => CO2 + CoA + decanoyl-CoA + H2O + 2 NADP+ | cytosol | 2.3.1.86 | - | 11756679, 15507492, 2669958 Closed in the default model.
Fatty-Acyl Coenzyme A Synthase (N-C12:0CoA) | decanoyl-CoA + 3 H+ + malonyl-CoA + 2 NADPH => CO2 + CoA + H2O + lauroyl-CoA + 2 NADP+ | cytosol | 2.3.1.86 | - | 11756679, 15507492 Closed in the default model.
Fatty-Acyl Coenzyme A Synthase (N-C14:0CoA) | 3 H+ + lauroyl-CoA + malonyl-CoA + 2 NADPH => CO2 + CoA + H2O + myristoyl-CoA + 2 NADP+ | cytosol | 2.3.1.86 | - | 11756679, 15507492, 2669958 Closed in the default model.
Fatty-Acyl Coenzyme A Synthase (N-C16:0CoA) | 3 H+ + malonyl-CoA + myristoyl-CoA + 2 NADPH => CO2 + CoA + H2O + 2 NADP+ + palmitoyl-CoA | cytosol | 2.3.1.86 | - | 11756679, 15507492, 2669958 Closed in the default model.
Palmitoyl Coenzyme A Desaturase (N-C16:0CoA -> N-C16:1CoA) | H+ + NADH + O2 + palmitoyl-CoA => 2 H2O + NAD+ + palmitoleoyl-CoA | cytosol | 1.14.19.1 | SCD | 14967823
RE3241C | H+ + malonyl-CoA + palmitoleoyl-CoA => CO2 + CoA + 3-Oxo-Cis-9-Octadecenoyl Coenzyme A | cytosol | 2.3.1.16 | ELOVL5 or ELOVL4 or ELOVL6 or ELOVL2 | 10970790 Closed in the default model.
RE3242C | H+ + NADPH + 3-Oxo-Cis-9-Octadecenoyl Coenzyme A => NADP+ + 3(S)-Hydroxy-Cis-9-Octadecenoyl Coenzyme A | cytosol | 2.3.1.16 | - | 10970790 Closed in the default model.
RE3243C | 3(S)-Hydroxy-Cis-9-Octadecenoyl Coenzyme A => H2O + Trans,Cis-2,9-Octadecadienoyl Coenzyme A | cytosol | 4.2.1.17 | - | 10970790, 11567032, 2114179 Closed in the default model.
RE3244C | H+ + NADPH + Trans,Cis-2,9-Octadecadienoyl Coenzyme A => NADP+ + oleoyl-CoA | cytosol | 5.1.99.4 | - | 10970790 Closed in the default model.
Fatty Acyl Coenzyme A Desaturase (N-C18:1CoA -> N-C18:2CoA) | H+ + NADH + O2 + oleoyl-CoA => (6Z,9Z)-octadecadienoyl-CoA + 2 H2O + NAD+ | cytosol | 1.14.99.25 | FADS2 | -
Fatty-Acyl Coenzyme A Synthase (N-C18:0CoA) | 3 H+ + malonyl-CoA + 2 NADPH + palmitoyl-CoA => CO2 + CoA + H2O + 2 NADP+ + stearoyl-CoA | cytosol | 2.3.1.86 | - | 11756679, 15507492, 2669958 Closed in the default model.
Stearoyl Coenzyme A Desaturase (N-C18:0CoA -> N-C18:1CoA) | H+ + NADH + O2 + stearoyl-CoA => 2 H2O + NAD+ + oleoyl-CoA | cytosol | 1.14.19.1 | SCD | 14967823
Stearoyl Coenzyme A Desaturase (N-C18:0CoA -> N-C18:1CoA) | H+ + NADH + O2 + stearoyl-CoA => 2 H2O + NAD+ + 11-Octadecenoyl Coenzyme A | cytosol | 1.14.19.1 | SCD | 14967823
Fatty Acyl Coenzyme A Desaturase (N-C18:1CoA -> N-C18:2CoA) | H+ + NADH + O2 + 11-Octadecenoyl Coenzyme A => (6Z,9Z)-octadecadienoyl-CoA + 2 H2O + NAD+ | cytosol | 1.14.19.1 | FADS2 | -
Stearoyl Coenzyme A Desaturase (N-C18:0CoA -> N-C18:1CoA) | H+ + NADH + O2 + stearoyl-CoA => (2E)-octadecenoyl-CoA + 2 H2O + NAD+ | cytosol | 1.14.19.1 | SCD | 14967823
Fatty Acyl Coenzyme A Desaturase (N-C18:1CoA -> N-C18:2CoA) | (2E)-octadecenoyl-CoA + H+ + NADH + O2 => (6Z,9Z)-octadecadienoyl-CoA + 2 H2O + NAD+ | cytosol | 1.14.99.25 | FADS2 | -
Desaturation of Myristic Acid to 9-Tetradecenoic Acid | H+ + myristoyl-CoA + NADH + O2 => 2 H2O + NAD+ + Tetradecenoyl Coenzyme A (N-C14:1) | cytosol | 1.14.19.1 | FADS2 | -
B-Ketoacyl Synthetase (Palmitate, N-C16:0) | acetyl-CoA + 20 H+ + 7 malonyl-CoA + 14 NADPH => 7 CO2 + 8 CoA + 6 H2O + 14 NADP+ + palmitate | cytosol | 2.3.1.85 | - | 11756679, 15507492, 2669958 Closed in the default model.
(3R)-3-Hydroxytetradecanoyl-[Acyl-Carrier-Protein]:NADP+ Oxidoreductase Fatty Acid Biosynthesis | HMA + NADP+ => 3-oxotetradecanoyl-[ACP] + H+ + NADPH | cytosol | 2.3.1.85 | FASN | 11750882, 4452359, 6137188, 7567999, 7834997, 8962082
RE0569E | H+ + malonyl-CoA + eicosanoyl-CoA => CO2 + CoA + 3-oxodocosanoyl-CoA | extracellular | - | LOXL2 | 10479480 Closed in the default model.
RE3241R | H+ + malonyl-CoA + palmitoleoyl-CoA => CO2 + CoA + 3-Oxo-Cis-9-Octadecenoyl Coenzyme A | endoplasmic reticulum | 2.3.1.16 | ELOVL5 or ELOVL1 or ELOVL6 or ELOVL2 | 10970790
RE3242R | H+ + NADPH + 3-Oxo-Cis-9-Octadecenoyl Coenzyme A <=> NADP+ + 3(S)-Hydroxy-Cis-9-Octadecenoyl Coenzyme A | endoplasmic reticulum | 4.2.1.17 | ELOVL1 | 10970790
RE3243R | 3(S)-Hydroxy-Cis-9-Octadecenoyl Coenzyme A <=> H2O + Trans,Cis-2,9-Octadecadienoyl Coenzyme A | endoplasmic reticulum | 4.2.1.17 | ELOVL1 | 10970790, 11567032, 2114179
RE3244R | H+ + NADPH + Trans,Cis-2,9-Octadecadienoyl Coenzyme A <=> NADP+ + oleoyl-CoA | endoplasmic reticulum | - | ELOVL1 | 10970790
RE3224R | H+ + malonyl-CoA + oleoyl-CoA => CO2 + CoA + 3-oxo-11-cis-eicosenoyl-CoA | endoplasmic reticulum | - | ELOVL5 or ELOVL1 or ELOVL6 or ELOVL2 | 10970790
RE3227R | H+ + NADPH + 3-oxo-11-cis-eicosenoyl-CoA <=> NADP+ + 3(S)-hydroxy-11-cis-eicosenoyl-CoA | endoplasmic reticulum | - | ELOVL1 | 10970790
RE3228R | 3(S)-hydroxy-11-cis-eicosenoyl-CoA <=> H2O + trans,cis-2,11-eicosadienoyl-CoA | endoplasmic reticulum | - | ELOVL1 | 10970790
RE3229R | H+ + NADPH + trans,cis-2,11-eicosadienoyl-CoA <=> (11Z)-eicosenoyl-CoA + NADP+ | endoplasmic reticulum | - | ELOVL1 | 10970790
RE3225R | (11Z)-eicosenoyl-CoA + H+ + malonyl-CoA => CO2 + CoA + 3-oxo-13cis-docosenoyl-CoA | endoplasmic reticulum | - | ELOVL5 or ELOVL1 or ELOVL6 or ELOVL2 | 10970790
RE3230R | H+ + NADPH + 3-oxo-13cis-docosenoyl-CoA <=> NADP+ + 3(S)-hydroxy-13-cis-docosenoyl-CoA | endoplasmic reticulum | - | ELOVL1 | 10970790
RE3231R | 3(S)-hydroxy-13-cis-docosenoyl-CoA <=> H2O + trans,cis-2,13-docosadienoyl-CoA | endoplasmic reticulum | - | ELOVL1 | 10970790
RE3232R | H+ + NADPH + trans,cis-2,13-docosadienoyl-CoA <=> (13Z)-docosenoyl-CoA + NADP+ | endoplasmic reticulum | - | ELOVL1 | 10970790
RE3226R | (13Z)-docosenoyl-CoA + H+ + malonyl-CoA => CO2 + CoA + 3-oxo-cis-15-tetracosaenoyl-CoA | endoplasmic reticulum | - | ELOVL5 or ELOVL1 or ELOVL6 or ELOVL2 | 10970790
RE3234R | H+ + NADPH + 3-oxo-cis-15-tetracosaenoyl-CoA <=> NADP+ + 3(S)-hydroxy-cis-15-tetracosaenoyl-CoA | endoplasmic reticulum | 1.1.1.35 | ELOVL1 | 10970790
RE3235R | 3(S)-hydroxy-cis-15-tetracosaenoyl-CoA <=> H2O + trans,cis-2,15-tetracosadienoyl-CoA | endoplasmic reticulum | 1.1.1.35 | ELOVL1 | 10970790
RE3236R | H+ + NADPH + trans,cis-2,15-tetracosadienoyl-CoA <=> (15Z)-tetracosenoyl-CoA + NADP+ | endoplasmic reticulum | - | ELOVL1 | 10970790

Subsystem: Fatty acid biosynthesis